One subsystem of Path2Models BMID000000142527, a genome-scale metabolic model of Helicobacter pylori Shi169: 1 reaction and 1 gene.
The model assigns no subsystems; reactions are grouped by the KEGG pathway of their KEGG reaction, so a group may be only a fragment of its pathway. Arrows are two-way because the pipeline did not curate directions.

reaction | equation | compartment | EC | gene rule | PMID
butanoyl-CoA:acetyl-CoA C-butanoyltransferase | CoA + 3-oxohexanoyl-CoA <-> acetyl-CoA(4-) + butanoyl-CoA | intracellular | 2.3.1.155, 2.3.1.16, 2.3.1.9 | HPSH169_03550 | -

Subsystem: Fatty acid elongation